Ubiquinone and other terpenoid-quinone biosynthesis in Lachnospiraceae bacterium 6 1 63FAA
Subsystem of AGORA2 Lachnospiraceae bacterium 6 1 63FAA, a genome-scale metabolic model of Lachnospiraceae bacterium 6 1 63FAA, version 2.01. It holds 10 reactions and 1 gene.
Reactions are grouped by the subsystem they have in other AGORA2 strains.

- 2-Octaprenyl-6-methoxyphenol + 2 ATP + 3 H2O + NAD+ -> 2-Octaprenyl-6-methoxy-1,4-benzoquinol + 2 ADP + 3 H+ + NADH + 2 phosphate in the cytoplasm. 2-octaprenyl-6-methoxyphenol hydroxylase (anaerobic) (EC 1.14.13.-), no gene assigned.
- 2-Octaprenyl-6-methoxy-1,4-benzoquinol + S-Adenosyl-L-methionine -> 2-Octaprenyl-3-methyl-6-methoxy- 1,4-benzoquinol + S-Adenosyl-L-homocysteine + H+ in the cytoplasm. 2-Octaprenyl-6-methoxy-benzoquinol methylase (EC 2.1.1.201), no gene assigned.
- 2-Octaprenyl-3-methyl-6-methoxy- 1,4-benzoquinol + 2 ATP + 3 H2O + NAD+ -> 2-Octaprenyl-3-methyl-5-hydroxy-6-methoxy-1,4-benzoquinol + 2 ADP + 3 H+ + NADH + 2 phosphate in the cytoplasm. 2-Octaprenyl-3-methyl-6-methoxy-1,4-benzoquinol hydroxylase (anaerobic) (EC 1.14.13.-), no gene assigned.
- 2-Octaprenyl-3-methyl-5-hydroxy-6-methoxy-1,4-benzoquinol + S-Adenosyl-L-methionine -> S-Adenosyl-L-homocysteine + H+ + Ubiquinol-8 in the cytoplasm. 3-Dimethylubiquinonol 3-methyltransferase (EC 2.1.1.64), no gene assigned.
- S-Adenosyl-L-homocysteine + H+ + Menaquinone 7 -> 2-Demethylmenaquinone 7 + S-Adenosyl-L-methionine in the cytoplasm. S-adenosylmethione:2-demthylmenaquinone methyltransferase (menaquinone 7), reversed (EC 2.1.1.163), no gene assigned.
- 2-Demethylmenaquinone 7 + CO2 + NADH + Diphosphate -> 1,4-Dihydroxy-2-naphthoate + all-trans-Heptaprenyl diphosphate + NAD+ in the cytoplasm. 1,4-dihydroxy-2-naphthoate polyprenyltransferase (EC 2.5.1.74), no gene assigned.
- 1,4-Dihydroxy-2-naphthoate + H+ + all-trans-Octaprenyl diphosphate -> 2-Demethylmenaquinol 8 + CO2 + Diphosphate in the cytoplasm. 1,4-dihydroxy-2-naphthoate octaprenyltransferase (EC 2.5.1.74), no gene assigned.
- 2-Demethylmenaquinol 8 + S-Adenosyl-L-methionine -> S-Adenosyl-L-homocysteine + H+ + Menaquinol 8 in the cytoplasm. S-adenosylmethione:2-demthylmenaquinole methyltransferase (menaquinone 8) (EC 2.1.1.163), no gene assigned.
- 2-Octaprenylphenol + 2 ATP + 3 H2O + NAD+ -> 2-Octaprenyl-6-hydroxyphenol + 2 ADP + 3 H+ + NADH + 2 phosphate in the cytoplasm. 2-Octaprenylphenol hydroxylase (anaerobic), no gene assigned.
- 2-Oxoglutarate + H+ + Isochorismate -> 2-Succinyl-5-enolpyruvyl-6-hydroxy-3-cyclohexene-1-carboxylate + CO2 in the cytoplasm. 2-succinyl-5-enolpyruvyl-6-hydroxy-3-cyclohexene-1-carboxylic-acid synthase (EC 2.2.1.9), encoded by HMPREF0992_RS12765.